KBase model GCF_000828615.1: Pantothenate and CoA biosynthesis
Organism: Thiolapillus brandeum
11 reactions and 8 genes.
The model file names no subsystems; reactions are grouped by the subsystem or pathway that their identifiers have in BiGG, VMH, KEGG or MetaCyc, so a group may be only a fragment of its pathway.

1. ATP:pantothenate 4'-phosphotransferase (rxn12510_c0), EC 2.7.1.33
   ATP + PAN ⇌ ADP + H+ + 4-phosphopantothenate  (cytosol)
   Genes: TBH_RS15425

2. (R)-4'-Phosphopantothenate:L-cysteine ligase (rxn09177_c0), EC 6.3.2.5
   CTP + L-Cysteine + 4-phosphopantothenate → PPi + CMP + 2 H+ + (R)-4'-Phosphopantothenoyl-L-cysteine  (cytosol)
   Genes: TBH_RS05250

3. N-[(R)-4'-Phosphopantothenoyl]-L-cysteine carboxy-lyase (rxn02341_c0), EC 4.1.1.36
   H+ + (R)-4'-Phosphopantothenoyl-L-cysteine → CO2 + Phosphopantetheine  (cytosol)
   Genes: TBH_RS05250

4. ATP:pantetheine-4'-phosphate adenylyltransferase (rxn02175_c0), EC 2.7.7.3
   ATP + Phosphopantetheine ⇌ PPi + Dephospho-CoA  (cytosol)
   Genes: TBH_RS10565

5. ATP:dephospho-CoA 3'-phosphotransferase (rxn00100_c0), EC 2.7.1.24
   ATP + Dephospho-CoA → ADP + CoA + H+  (cytosol)
   Genes: TBH_RS02965

6. (R)-4'-Phosphopantothenate:L-cysteine ligase (rxn12512_c0), EC 6.3.2.5, 6.3.2.51
   ATP + L-Cysteine + 4-phosphopantothenate → PPi + AMP + 2 H+ + (R)-4'-Phosphopantothenoyl-L-cysteine  (cytosol)
   Genes: TBH_RS05250

7. (R)-Pantoate:NADP+ 2-oxidoreductase (rxn01790_c0), EC 1.1.1.169
   NADP + Pantoate ⇌ NADPH + H+ + 2-Dehydropantoate  (cytosol)
   Genes: TBH_RS09470 or TBH_RS04750

8. 5,10-Methylenetetrahydrofolate:3-methyl-2-oxobutanoate hydroxymethyltransferase (rxn00912_c0), EC 2.1.2.11
   H2O + 3-Methyl-2-oxobutanoate + 5-10-Methylenetetrahydrofolate ⇌ Tetrahydrofolate + 2-Dehydropantoate  (cytosol)
   Genes: TBH_RS06495

9. 2,3-Dihydroxy-3-methylbutanoate:NADP+ oxidoreductase (isomerizing) (rxn02186_c0), EC 1.1.1.86
   NADPH + H+ + ALCTT ⇌ NADP + 2,3-Dihydroxy-isovalerate  (cytosol)
   Genes: TBH_RS09470

10. 2,3-Dihydroxy-3-methylbutanoate hydro-lyase (rxn00898_c0), EC 4.2.1.9
   2,3-Dihydroxy-isovalerate → H2O + 3-Methyl-2-oxobutanoate  (cytosol)
   Genes: TBH_RS03445

11. CoA:apo-[acyl-carrier-protein] pantetheinephosphotransferase (rxn06023_c0), EC 2.7.8.-, 2.7.8.7
   CoA + apo-ACP → Adenosine 3-5-bisphosphate + ACP  (cytosol)